glycolysis II (from fructose 6-phosphate) in an organism or community that the file does not name
Subsystem of ccme_p (ZOROLOLO/Chroococcidiopsis_GEM), a genome-scale metabolic model of an organism or community that the file does not name. It holds 40 reactions and 17 genes.

1. 2-phospho-D-glycerate hydro-lyase (phosphoenolpyruvate-forming), EC 4.2.1.11
   2-Phospho-D-glycerate ⇌ H2O + Phosphoenolpyruvate  (cytosol)
   Genes: NZ_CP083761_1_2329

2. ATP:pyruvate 2-O-phosphotransferase, EC 2.7.1.40
   H+ + ADP + Phosphoenolpyruvate → Pyruvate + ATP  (cytosol)
   Genes: NZ_CP083761_1_1755 or NZ_CP083761_1_4600

3. ATP:pyruvate,water phosphotransferase, EC 2.7.9.2
   H2O + Pyruvate + ATP → Phosphate + 3 H+ + AMP + Phosphoenolpyruvate  (cytosol)
   Genes: NZ_CP083761_1_249 or NZ_CP083761_1_3880

4. GTP:pyruvate 2-O-phosphotransferase, EC 2.7.1.40
   H+ + Phosphoenolpyruvate + GDP → Pyruvate + GTP  (cytosol)
   Genes: NZ_CP083761_1_1755 or NZ_CP083761_1_4600

5. CTP:pyruvate 2-O-phosphotransferase, EC 2.7.1.40
   H+ + Phosphoenolpyruvate + CDP → Pyruvate + CTP  (cytosol)
   Genes: NZ_CP083761_1_1755 or NZ_CP083761_1_4600

6. CTP:D-fructose-6-phosphate 1-phosphotransferase, EC 2.7.1.11
   CTP + D-fructose-6-phosphate → H+ + CDP + D-fructose-1,6-bisphosphate  (cytosol)
   Genes: NZ_CP083761_1_4956

7. D-Fructose-1,6-bisphosphate 1-phosphohydrolase, EC 3.1.3.11
   H2O + D-fructose-1,6-bisphosphate → Phosphate + D-fructose-6-phosphate  (cytosol)
   Genes: NZ_CP083761_1_1251 or NZ_CP083761_1_131

8. ATP:D-fructose-6-phosphate 1-phosphotransferase, EC 2.7.1.11
   ATP + D-fructose-6-phosphate → H+ + ADP + D-fructose-1,6-bisphosphate  (cytosol)
   Genes: NZ_CP083761_1_4956

9. D-fructose-1,6-bisphosphate D-glyceraldehyde-3-phosphate-lyase (glycerone-phosphate-forming), EC 4.1.2.13
   D-fructose-1,6-bisphosphate ⇌ Glycerone-phosphate + Glyceraldehyde3-phosphate  (cytosol)
   Genes: NZ_CP083761_1_108 or NZ_CP083761_1_4452

10. D-glyceraldehyde-3-phosphate aldose-ketose-isomerase, EC 5.3.1.1
   Glyceraldehyde3-phosphate ⇌ Glycerone-phosphate  (cytosol)
   Genes: NZ_CP083761_1_4747

11. Sedoheptulose 1,7-bisphosphate D-glyceraldehyde-3-phosphate-lyase, EC 4.1.2.13
   Sedoheptulose 1,7-bisphosphate ⇌ Glycerone-phosphate + D-Erythrose4-phosphate  (cytosol)
   Genes: NZ_CP083761_1_108 or NZ_CP083761_1_4452

12. D-Fructose 1-phosphate D-glyceraldehyde-3-phosphate-lyase, EC 4.1.2.13
   D-fructose-1-phosphate ⇌ Glycerone-phosphate + D-Glyceraldehyde  (cytosol)
   Genes: NZ_CP083761_1_108 or NZ_CP083761_1_4452

13. beta-D-fructose-1,6-bisphosphate D-glyceraldehyde-3-phosphate-lyase (glycerone-phosphate-forming), EC 4.1.2.13
   1,6-di-O-phosphonato-beta-D-fructofuranose ⇌ Glycerone-phosphate + Glyceraldehyde3-phosphate  (cytosol)
   Genes: NZ_CP083761_1_108 or NZ_CP083761_1_4452

14. D-Glyceraldehyde-3-phosphate:NAD+ oxidoreductase(phosphorylating), EC 1.2.1.13
   Phosphate + NAD + Glyceraldehyde3-phosphate ⇌ H+ + NADH + 1,3-Bisphospho-D-glycerate  (cytosol)
   Genes: NZ_CP083761_1_250 or NZ_CP083761_1_79

15. ATP:3-phospho-D-glycerate 1-phosphotransferase, EC 2.7.2.3
   3-Phosphoglycerate + ATP ⇌ ADP + 1,3-Bisphospho-D-glycerate  (cytosol)
   Genes: NZ_CP083761_1_528

16. 3-phospho-D-glycerate 1,2-phosphomutase, EC 5.4.2.11
   H+ + 1,3-Bisphospho-D-glycerate → DPG  (cytosol)

17. 2,3-bisphospho-D-glycerate 2-phosphohydrolase, EC 5.4.2.11
   H2O + DPG → Phosphate + 2 H+ + 3-Phosphoglycerate  (cytosol)

18. 2-Phospho-D-glycerate 2,3-phosphomutase, EC 5.4.2.12
   2-Phospho-D-glycerate ⇌ 3-Phosphoglycerate  (cytosol)
   Genes: NZ_CP083761_1_2610 or NZ_CP083761_1_3234 or NZ_CP083761_1_3836

19. UTP:D-fructose-6-phosphate 1-phosphotransferase, EC 2.7.1.11
   UTP + D-fructose-6-phosphate → H+ + UDP + D-fructose-1,6-bisphosphate  (cytosol)
   Genes: NZ_CP083761_1_4956

20. ITP:D-fructose-6-phosphate 1-phosphotransferase, EC 2.7.1.11
   ITP + D-fructose-6-phosphate → H+ + IDP + D-fructose-1,6-bisphosphate  (cytosol)
   Genes: NZ_CP083761_1_4956

21. ITP:pyruvate 2-O-phosphotransferase, EC 2.7.1.40
   H+ + Phosphoenolpyruvate + IDP → Pyruvate + ITP  (cytosol)
   Genes: NZ_CP083761_1_1755 or NZ_CP083761_1_4600

22. ITP:Sedoheptulose 7-phosphate 1-phosphotransferase, EC 2.7.1.11
   ITP + Sedoheptulose7-phosphate → H+ + IDP + Sedoheptulose 1,7-bisphosphate  (cytosol)
   Genes: NZ_CP083761_1_4956

23. ITP:D-Tagatose 6-phosphate 1-phosphotransferase, EC 2.7.1.11
   ITP + D-Tagatose 6-phosphate → H+ + IDP + D-Tagatose 1,6-biphosphate  (cytosol)
   Genes: NZ_CP083761_1_4956

24. ITP:D-fructose-6-phosphate 1-phosphotransferase, EC 2.7.1.11
   ITP + 6-O-phosphonato-beta-D-fructofuranose → H+ + IDP + 1,6-di-O-phosphonato-beta-D-fructofuranose  (cytosol)
   Genes: NZ_CP083761_1_4956

25. beta-D-Fructose 1,6-bisphosphate 1-phosphohydrolase, EC 3.1.3.11
   H2O + 1,6-di-O-phosphonato-beta-D-fructofuranose → Phosphate + 6-O-phosphonato-beta-D-fructofuranose  (cytosol)
   Genes: NZ_CP083761_1_1251 or NZ_CP083761_1_131

26. CTP:D-fructose-6-phosphate 1-phosphotransferase, EC 2.7.1.11
   CTP + 6-O-phosphonato-beta-D-fructofuranose → H+ + CDP + 1,6-di-O-phosphonato-beta-D-fructofuranose  (cytosol)
   Genes: NZ_CP083761_1_4956

27. Fructose-bisphosphatase, EC 3.1.3.11
   H2O + 1,6-di-O-phosphonato-beta-D-fructofuranose → Phosphate + D-fructose-6-phosphate  (cytosol)
   Genes: NZ_CP083761_1_1251 or NZ_CP083761_1_131

28. UTP:D-fructose-6-phosphate 1-phosphotransferase, EC 2.7.1.11
   UTP + 6-O-phosphonato-beta-D-fructofuranose → H+ + UDP + 1,6-di-O-phosphonato-beta-D-fructofuranose  (cytosol)
   Genes: NZ_CP083761_1_4956

29. ATP:D-fructose-6-phosphate 1-phosphotransferase, EC 2.7.1.11
   ATP + 6-O-phosphonato-beta-D-fructofuranose → H+ + ADP + 1,6-di-O-phosphonato-beta-D-fructofuranose  (cytosol)
   Genes: NZ_CP083761_1_4956

30. CTP:Sedoheptulose 7-phosphate 1-phosphotransferase, EC 2.7.1.11
   CTP + Sedoheptulose7-phosphate → H+ + CDP + Sedoheptulose 1,7-bisphosphate  (cytosol)
   Genes: NZ_CP083761_1_4956

31. CTP:D-Tagatose 6-phosphate 1-phosphotransferase, EC 2.7.1.11
   CTP + D-Tagatose 6-phosphate → H+ + CDP + D-Tagatose 1,6-biphosphate  (cytosol)
   Genes: NZ_CP083761_1_4956

32. UTP:pyruvate 2-O-phosphotransferase, EC 2.7.1.40
   H+ + UDP + Phosphoenolpyruvate → Pyruvate + UTP  (cytosol)
   Genes: NZ_CP083761_1_1755 or NZ_CP083761_1_4600

33. UTP:Sedoheptulose 7-phosphate 1-phosphotransferase, EC 2.7.1.11
   UTP + Sedoheptulose7-phosphate → H+ + UDP + Sedoheptulose 1,7-bisphosphate  (cytosol)
   Genes: NZ_CP083761_1_4956

34. UTP:D-Tagatose 6-phosphate 1-phosphotransferase, EC 2.7.1.11
   UTP + D-Tagatose 6-phosphate → H+ + UDP + D-Tagatose 1,6-biphosphate  (cytosol)
   Genes: NZ_CP083761_1_4956

35. dATP:pyruvate 2-O-phosphotransferase, EC 2.7.1.40
   H+ + Phosphoenolpyruvate + dADP → Pyruvate + dATP  (cytosol)
   Genes: NZ_CP083761_1_1755 or NZ_CP083761_1_4600

36. dGTP:pyruvate 2-O-phosphotransferase, EC 2.7.1.40
   H+ + Phosphoenolpyruvate + dGDP → Pyruvate + dGTP  (cytosol)
   Genes: NZ_CP083761_1_1755 or NZ_CP083761_1_4600

37. NTP:pyruvate O2-phosphotransferase, EC 2.7.1.40
   H+ + Phosphoenolpyruvate + NDP → Pyruvate + NTP  (cytosol)
   Genes: NZ_CP083761_1_1755 or NZ_CP083761_1_4600

38. ATP:Sedoheptulose 7-phosphate 1-phosphotransferase, EC 2.7.1.11
   ATP + Sedoheptulose7-phosphate → H+ + ADP + Sedoheptulose 1,7-bisphosphate  (cytosol)
   Genes: NZ_CP083761_1_4956

39. ATP:D-tagatose-6-phosphate 1-phosphotransferase, EC 2.7.1.11
   ATP + D-Tagatose 6-phosphate → H+ + ADP + D-Tagatose 1,6-biphosphate  (cytosol)
   Genes: NZ_CP083761_1_4956

40. 3-Phospho-D-erythronate hydro-lyase, EC 4.2.1.11
   3-Phospho-D-erythronate ⇌ H2O + Phosphoenol-4-deoxy-3-tetrulosonate  (cytosol)
   Genes: NZ_CP083761_1_2329

Genes: NZ_CP083761_1_249, NZ_CP083761_1_3880, NZ_CP083761_1_1755, NZ_CP083761_1_4600, NZ_CP083761_1_2329, NZ_CP083761_1_4956, NZ_CP083761_1_1251, NZ_CP083761_1_131, NZ_CP083761_1_4747, NZ_CP083761_1_250, NZ_CP083761_1_79, NZ_CP083761_1_108, NZ_CP083761_1_4452, NZ_CP083761_1_528, NZ_CP083761_1_2610, NZ_CP083761_1_3234, NZ_CP083761_1_3836